AGORA2 Escherichia coli O157 H7 str TW14588: Urea cycle
Organism: Escherichia coli O157 H7 str TW14588
7 reactions and 10 genes.

1. N-acetylglutamate synthase, EC 2.3.1.1
   Acetyl-CoA + L-glutamate → N-acetyl-L-glutamate(2-) + CoA + H+  (cytosol)
   Genes: 502346.5.3585_1.peg
   MetaNetX MNXR30582

2. Acetylornithine deacetylase, reversible, EC 3.5.1.14, 3.5.1.16
   N(2)-acetyl-L-ornithine + H2O ⇌ Acetate + Ornithine  (cytosol)
   Genes: 502346.5.2446.peg or 502346.5.3754.peg or 502346.5.4944_10.peg or 502346.5.5495.peg
   MetaNetX MNXR30607

3. ornithine carbamoyltransferase, EC 2.1.3.3
   Carbamoyl phosphate + Ornithine ⇌ L-citrulline + H+ + phosphate  (cytosol)
   Genes: 502346.5.1402_21.peg
   MetaNetX MNXR51003

4. Ornithine Decarboxylase, EC 4.1.1.17
   H+ + Ornithine → CO2 + Putrescine  (cytosol)
   Genes: ESCCO14588_RS13050 or ESCCO14588_RS24165
   Rhea 22967; KEGG R00670; MetaNetX MNXR102209

5. Spermidine Synthase, EC 2.5.1.16
   S-Adenosylmethioninamine + Putrescine → 5-Methylthioadenosine + H+ + Spermidine  (cytosol)
   Genes: ESCCO14588_RS21040
   KEGG R01920; MetaNetX MNXR95860

6. N-acetyl-g-glutamyl-phosphate reductase, EC 1.2.1.38
   2-acetamido-5-oxopentanoate + NADP+ + phosphate ⇌ N-acetyl-L-gamma-glutamyl phosphate(3-) + H+ + NADPH  (cytosol)
   Genes: 502346.5.1707.peg
   MetaNetX MNXR571

7. L-Glutamate 5-Semialdehyde Dehydratase (Spontaneous)
   L-Glutamate 5-semialdehyde → 1-Pyrroline-5-carboxylate + H2O + H+  (cytosol)
   Rhea 28237; KEGG R03314; MetaNetX MNXR99897